NAD de novo biosynthesis I (from aspartate) in Dorea formicigenerans ATCC 27755
Subsystem of Generated by homology with MetaCyc database (JunGeng/Microbiota-D3), a genome-scale metabolic model of Dorea formicigenerans ATCC 27755. It holds 3 reactions and 3 genes.

- L-aspartate + oxygen → hydrogen peroxide + 2-iminosuccinate + H+ in the system. L-aspartate oxidase (EC 1.4.3.16), encoded by NQ560_RS07855.
- glycerone phosphate + 2-iminosuccinate → phosphate + quinolinate + 2 H2O in the system. quinolinate synthase (EC 2.5.1.72), encoded by nadA.
- 2 H+ + 5-phospho-alpha-D-ribose 1-diphosphate + quinolinate → CO2 + beta-nicotinate D-ribonucleotide + diphosphate in the system. quinolinate phosphoribosyl transferase (decarboxylating);quinolinate phosphoribosyltransferase (decarboxylating);nicotinate-nucleotide pyrophosphorylase (EC 2.4.2.19), encoded by nadC.